Serinicoccus-marinus (paromita98/RECONSTRUCTION-OF-GENOME-SCALE-METABOLIC-MODEL): 3-hydroxypropanoate/4-hydroxybutanate cycle
Organism: Serinicoccus marinus
34 reactions and 13 genes.

reaction | equation | compartment | EC | gene rule | PMID
carbonate hydro-lyase (carbon-dioxide-forming) | H+ + H2CO3 ⇌ H2O + CO2 | cytosol | 4.2.1.1 | NZ_CP043808_1_2615216_2613993 | -
Acetyl-CoA:acetyl-CoA C-acetyltransferase | 2 Acetyl-CoA ⇌ CoA + Acetoacetyl-CoA | cytosol | 2.3.1.9 | NZ_CP043808_1_1685026_1683836 or NZ_CP043808_1_2551709_2550525 or NZ_CP043808_1_568861_567644 | -
(S)-3-Hydroxybutanoyl-CoA:NAD+ oxidoreductase | NAD + (S)-3-Hydroxybutyryl-CoA ⇌ H+ + NADH + Acetoacetyl-CoA | cytosol | 1.1.1.35 | NZ_CP043808_1_235633_234791 or NZ_CP043808_1_659720_661366 | -
3-oxopropanoate:NADP+ oxidoreductase (CoA-malonylating) | NADP + CoA + 3-Oxopropanoate ⇌ H+ + NADPH + Malonyl-CoA | cytosol | 1.2.1.18 | - | -
butanoyl-CoA:acetyl-CoA C-butanoyltransferase | Acetyl-CoA + Butyryl-CoA ⇌ CoA + 3-Oxohexanoyl-CoA | cytosol | 2.3.1.9, 2.3.1.16 | NZ_CP043808_1_2551709_2550459 or NZ_CP043808_1_568861_567644 | -
(S)-Hydroxyhexanoyl-CoA:NAD+ oxidoreductase | NAD + (S)-Hydroxyhexanoyl-CoA ⇌ H+ + NADH + 3-Oxohexanoyl-CoA | cytosol | 1.1.1.211 | NZ_CP043808_1_235633_234791 or NZ_CP043808_1_659720_661366 | -
(S)-3-Hydroxybutanoyl-CoA hydro-lyase | (S)-3-Hydroxybutyryl-CoA ⇌ H2O + Crotonyl-CoA | cytosol | 4.2.1.150 | - | -
(3R)-3-Hydroxybutanoyl-CoA hydro-lyase | (R)-3-Hydroxybutanoyl-CoA ⇌ H2O + Crotonyl-CoA | cytosol | 4.2.1.150 | - | -
rxn03874 | H2O + H+ + Crotonyl-CoA ⇌ 3-Hydroxybutanoyl-CoA | cytosol | 4.2.1.150 | - | -
3-Hydroxypropionyl-CoA hydro-lyase | 3-Hydroxypropanoyl-CoA ⇌ H2O + Acrylyl-CoA | cytosol | 4.2.1.17 | - | -
propanoyl-CoA:NADP+ 2-oxidoreductase | NADPH + Acrylyl-CoA → NADP + Propionyl-CoA | cytosol | 1.3.1.84 | NZ_CP043808_1_1413204_1414136 | -
Propanoyl-CoA:carbon-dioxide ligase (ADP-forming) | ATP + H2CO3 + Propionyl-CoA → Phosphate + H+ + ADP + D-methylmalonyl-CoA | cytosol | 6.4.1.3 | NZ_CP043808_1_2273095_2271815 or NZ_CP043808_1_865938_864358 | -
(S)-3-Hydroxyhexadecanoyl-CoA:NAD+ oxidoreductase | NAD + (S)-3-Hydroxyhexadecanoyl-CoA ⇌ H+ + NADH + 3-Oxopalmitoyl-CoA | cytosol | 1.1.1.211 | NZ_CP043808_1_235633_234791 or NZ_CP043808_1_659720_661366 | -
(S)-3-Hydroxydodecanoyl-CoA:NAD+ oxidoreductase | NAD + (S)-3-Hydroxydodecanoyl-CoA ⇌ H+ + NADH + 3-Oxododecanoyl-CoA | cytosol | 1.1.1.211 | NZ_CP043808_1_235633_234791 or NZ_CP043808_1_659720_661366 | -
(S)-Hydroxydecanoyl-CoA:NAD+ oxidoreductase | NAD + (S)-Hydroxydecanoyl-CoA ⇌ H+ + NADH + 3-Oxodecanoyl-CoA | cytosol | 1.1.1.211 | NZ_CP043808_1_235633_234791 or NZ_CP043808_1_659720_661366 | -
(S)-Hydroxyoctanoyl-CoA:NAD+ oxidoreductase | NAD + (S)-Hydroxyoctanoyl-CoA ⇌ H+ + NADH + 3-Oxooctanoyl-CoA | cytosol | 1.1.1.211 | NZ_CP043808_1_235633_234791 or NZ_CP043808_1_659720_661366 | -
3alpha,7alpha,24-trihydroxy-5beta-cholestanoyl-CoA:NAD+ oxidoreductase | NAD + 3alpha,7alpha,24-Trihydroxy-5beta-cholestanoyl-CoA ⇌ H+ + NADH + 3alpha,7alpha-Dihydroxy-5beta-24-oxocholestanoyl-CoA | cytosol | 1.1.1.35 | NZ_CP043808_1_235633_234791 or NZ_CP043808_1_659720_661366 | -
3alpha,7alpha,12alpha,24-tetrahydroxy-5beta-cholestanoyl-CoA:NAD+ oxidoreductase | NAD + 3alpha,7alpha,12alpha,24-Tetrahydroxy-5beta-cholestanoyl-CoA ⇌ H+ + NADH + 3alpha,7alpha,12alpha-Trihydroxy-5beta-24-oxocholestanoyl-CoA | cytosol | 1.1.1.35 | NZ_CP043808_1_235633_234791 or NZ_CP043808_1_659720_661366 | -
3alpha,7alpha,12alpha,24-tetrahydroxy-5beta-cholestanoyl-CoA:NAD+ oxidoreductase | NAD + (24R,25R)-3alpha,7alpha,12alpha,24-Tetrahydroxy-5beta-cholestan-26- oyl-CoA ⇌ H+ + NADH + 3alpha,7alpha,12alpha-Trihydroxy-5beta-24-oxocholestanoyl-CoA | cytosol | 1.1.1.35 | NZ_CP043808_1_235633_234791 or NZ_CP043808_1_659720_661366 | -
(3S)-3-Hydroxyacyl-CoA:NAD+ oxidoreductase | NAD + (Hydroxymethylphenyl)succinyl-CoA ⇌ H+ + NADH + Benzoylsuccinyl-CoA | cytosol | 1.1.1.35 | NZ_CP043808_1_235633_234791 or NZ_CP043808_1_659720_661366 | -
(S)-3-hydroxyacyl-CoA:NAD+ oxidoreductase | H+ + NADH + 3-Oxoadipyl-CoA → NAD + (3S)-3-Hydroxyadipyl-CoA | cytosol | 1.1.1.35 | NZ_CP043808_1_235633_234791 or NZ_CP043808_1_659720_661366 | -
Acetyl-CoA carbon-dioxide ligase | Acetyl-CoA + carboxybiotin → Malonyl-CoA + BIOT | cytosol | 2.1.3.15 | NZ_CP043808_1_2273098_2271815 or NZ_CP043808_1_865938_864358 | -
(3S)-3-Hydroxyacyl-CoA:NAD+ oxidoreductase | NAD + (S)-3-Hydroxyacyl-CoA ⇌ H+ + NADH + 3-Oxoacyl-CoA | cytosol | 1.1.1.211 | NZ_CP043808_1_235633_234791 or NZ_CP043808_1_659720_661366 | -
(S)-3-Hydroxytetradecanoyl-CoA:NAD+ oxidoreductase | H+ + NADH + 3-Oxotetradecanoyl-CoA → NAD + (S)-3-Hydroxytetradecanoyl-CoA | cytosol | 1.1.1.211 | NZ_CP043808_1_235633_234791 or NZ_CP043808_1_659720_661366 | -
rxn07680 | NAD + 3-Hydroxy-OPC8-CoA ⇌ H+ + NADH + 3-Oxo-OPC8-CoA | cytosol | 1.1.1.211 | NZ_CP043808_1_235633_234791 or NZ_CP043808_1_659720_661366 | -
rxn07684 | NAD + 3-Hydroxy-OPC6-CoA ⇌ H+ + NADH + 3-Oxo-OPC6-CoA | cytosol | 1.1.1.211 | NZ_CP043808_1_235633_234791 or NZ_CP043808_1_659720_661366 | -
rxn07688 | NAD + 3-Hydroxy-OPC4-CoA ⇌ H+ + NADH + 3-Oxo-OPC4-CoA | cytosol | 1.1.1.211 | NZ_CP043808_1_235633_234791 or NZ_CP043808_1_659720_661366 | -
3-hydroxy-5-methylhex-4-enoyl-CoA:NAD+ oxidoreductase | NAD + 3-Hydroxy-5-methylhex-4-enoyl-CoA ⇌ H+ + NADH + 5-Methyl-3-oxo-4-hexenoyl-CoA | cytosol | 1.1.1.35 | NZ_CP043808_1_235633_234791 or NZ_CP043808_1_659720_661366 | -
3-hydroxyacyl-CoA dehydrogenase (3-oxooctadecanoyl-CoA) | NAD + (S)-3-Hydroxyoctadecanoyl-CoA → H+ + NADH + 3-Oxostearoyl-CoA | cytosol | 1.1.1.35 | NZ_CP043808_1_235633_234791 or NZ_CP043808_1_659720_661366 | -
butanoyl-CoA:carbon-dioxide ligase (ADP-forming) | 4 H+ + ATP + H2CO3 + Butyryl-CoA → Phosphate + ADP + Ethylmalonyl-CoA | cytosol | 6.4.1.3 | NZ_CP043808_1_2273095_2271815 or NZ_CP043808_1_865938_864358 | -
3-Hydroxy-2-methylpropanoate:NAD+ oxidoreductase | NAD + (2R)-3-hydroxy-2-methylpropanoate ⇌ H+ + NADH + (2S)-2-methyl-3-oxopropanoate | cytosol | 1.1.1.35 | NZ_CP043808_1_235633_234791 or NZ_CP043808_1_659720_661366 | -
4-hydroxybutyrate:CoA ligase (AMP-forming) | ATP + CoA + 4-Hydroxybutanoate → PPi + H+ + AMP + 4-Hydroxybutyryl-CoA | cytosol | 6.2.1.40 | NZ_CP043808_1_2447618_2446131 | -
biotin-carboxyl-carrier-protein:carbon-dioxide ligase (ADP-forming) | ATP + H2CO3 + Holo-[carboxylase] → Phosphate + H+ + ADP + Carboxybiotin-carboxyl-carrier protein | cytosol | 6.3.4.14 | NZ_CP043808_1_2275202_2276317 | -
Acetyl-CoA:carbon-dioxide ligase (ADP-forming) | Acetyl-CoA + Carboxybiotin-carboxyl-carrier protein → Malonyl-CoA + Holo-[carboxylase] | cytosol | 2.1.3.15 | NZ_CP043808_1_2273098_2271815 or NZ_CP043808_1_865938_864358 | -

Genes: NZ_CP043808_1_2615216_2613993, NZ_CP043808_1_1685026_1683836, NZ_CP043808_1_2551709_2550525, NZ_CP043808_1_568861_567644, NZ_CP043808_1_1413204_1414136, NZ_CP043808_1_2551709_2550459, NZ_CP043808_1_2273095_2271815, NZ_CP043808_1_865938_864358, NZ_CP043808_1_235633_234791, NZ_CP043808_1_659720_661366, NZ_CP043808_1_2273098_2271815, NZ_CP043808_1_2275202_2276317, NZ_CP043808_1_2447618_2446131